AAA023D18Balanced (celawson87/reverseEcology): Purine conversions|pyrimidine conversions
Organism: an organism or community that the file does not name
9 reactions and 1 gene.

1. ATP:nucleoside-diphosphate phosphatransferase, EC 2.7.4.6
   ATP + dUDP <=> ADP + dUTP  (cytoplasm)
   Genes: kb|g.236152.CDS.709

2. ATP:nucleoside-diphosphate phosphatransferase, EC 2.7.4.6
   ATP + UDP <=> ADP + UTP  (cytoplasm)
   Genes: kb|g.236152.CDS.709

3. ATP:nucleoside-diphosphate phosphatransferase, EC 2.7.4.6
   ATP + dADP <=> ADP + dATP  (cytoplasm)
   Genes: kb|g.236152.CDS.709

4. ATP:nucleoside-diphosphate phosphatransferase, EC 2.7.4.6
   ATP + CDP <=> ADP + CTP  (cytoplasm)
   Genes: kb|g.236152.CDS.709

5. ATP:nucleoside-diphosphate phosphatransferase, EC 2.7.4.6
   ATP + dCDP <=> ADP + dCTP  (cytoplasm)
   Genes: kb|g.236152.CDS.709

6. ATP:nucleoside-diphosphate phosphatransferase, EC 2.7.4.6
   ATP + IDP <=> ADP + ITP  (cytoplasm)
   Genes: kb|g.236152.CDS.709

7. ATP:nucleoside-diphosphate phosphatransferase, EC 2.7.4.6
   ATP + dTDP <=> ADP + TTP  (cytoplasm)
   Genes: kb|g.236152.CDS.709

8. ATP:nucleoside-diphosphate phosphatransferase, EC 2.7.4.6
   ATP + dGDP <=> ADP + dGTP  (cytoplasm)
   Genes: kb|g.236152.CDS.709

9. ATP:nucleoside-diphosphate phosphatransferase, EC 2.7.4.6
   ATP + GDP <=> ADP + GTP  (cytoplasm)
   Genes: kb|g.236152.CDS.709